Cardiolipin Biosynthesis CL(11:0/13:0/13:0/21:0) (SMP0183489)

Organism: Homo sapiens
Category: Metabolite Pathway / Metabolic

Summary
Cardiolipin (CL) is an important component of the inner mitochondrial membrane where it constitutes about 20% of the total lipid composition. It is essential for the optimal function of numerous enzymes that are involved in mitochondrial energy metabolism (Wikipedia). Cardiolipin biosynthesis occurs mainly in the mitochondria, but there also exists an alternative synthesis route for CDP-diacylglycerol that takes place in the endoplasmic reticulum. This second route may supplement this pathway. All membrane-localized enzymes are coloured dark green in the image. First, dihydroxyacetone phosphate (or glycerone phosphate) from glycolysis is used by the cytosolic enzyme glycerol-3-phosphate dehydrogenase [NAD(+)] to synthesize sn-glycerol 3-phosphate. Second, the mitochondrial outer membrane enzyme glycerol-3-phosphate acyltransferase esterifies an acyl-group to the sn-1 position of sn-glycerol 3-phosphate to form 1-acyl-sn-glycerol 3-phosphate (lysophosphatidic acid or LPA). Third, the enzyme 1-acyl-sn-glycerol-3-phosphate acyltransferase converts LPA into phosphatidic acid (PA or 1,2-diacyl-sn-glycerol 3-phosphate) by esterifying an acyl-group to the sn-2 position of the glycerol backbone. PA is then transferred to the inner mitochondrial membrane to continue cardiolipin synthesis. Fourth, magnesium-dependent phosphatidate cytidylyltransferase catalyzes the conversion of PA into CDP-diacylglycerol. Fifth, CDP-diacylglycerol--glycerol-3-phosphate 3-phosphatidyltransferase synthesizes phosphatidylglycerophosphate (PGP). Sixth, phosphatidylglycerophosphatase and protein-tyrosine phosphatase dephosphorylates PGP to form phosphatidylglycerol (PG). Last, cardiolipin synthase catalyzes the synthesis of cardiolipin by transferring a phosphatidyl group from a second CDP-diacylglycerol to PG. It requires a divalent metal cation cofactor.

References
PMID 16678169, PMID 21173190, PMID 22409430, PMID 18238778, PMID 16460752, PMID 24549054, PMID 7772607, PMID 14702039, PMID 17974005